One subsystem of Generic genome-scale metabolic model of Homo sapiens (saracardoso/Metabolic_Models), a genome-scale metabolic model of Homo sapiens: 34 reactions and 10 genes.

- H+ + NADPH + O2 + vitamin D3 → calcidiol + H2O + NADP+ in the mitochondria. HMR_2117 (EC 1.14.13.-), encoded by CYP2E1 or CYP27A1. PMID 7937829. KEGG R03611.
- 23s,25-dihydroxyvitamin D3 + H2O + NADP+ ⇌ calcidiol + H+ + NADPH + O2 in the mitochondria. HMR_2130 (EC 1.14.13.-), encoded by COQ6 or CYP2E1 or CYP4V2. PMID 11012668. MetaNetX MNXR103505.
- calcidiol + H+ + NADPH + O2 → (24R)-24,25-dihydroxycalciol + H2O + NADP+ in the mitochondria. HMR_2138 (EC 1.14.13.126), encoded by CYP24A1. PMID 12466393, 12485911.
- (24R)-24,25-dihydroxycalciol + H+ + NADH + O2 → calcitetrol + H2O + NAD+ in the mitochondria. HMR_2140 (EC 1.14.13.126), encoded by CYP24A1.
- calcitetrol + H+ + NADPH + O2 → 24-oxo-1alpha,25-dihydroxyvitamin D3 + 2 H2O + NADP+ in the mitochondria. HMR_2143 (EC 1.14.13.-), encoded by COQ6 or CYP2E1 or CYP4V2.
- 24-oxo-1alpha,25-dihydroxyvitamin D3 + H+ + NADPH + O2 → 24-oxo-1alpha,23,25-trihydroxyvitamin D3 + H2O + NADP+ in the mitochondria. HMR_2145 (EC 1.14.13.-), encoded by COQ6 or CYP2E1 or CYP4V2. PMID 11012668. MetaNetX MNXR103763.
- (24R)-24,25-dihydroxycalciol + H+ + NADPH + O2 → calcitetrol + H2O + NADP+ in the mitochondria. HMR_8006, no gene assigned.
- (24R)-24,25-dihydroxycalciol + H+ + NADH + O2 → 23S,25,26-trihydroxyvitamin D3 + H2O + NAD+ in the mitochondria. RE1309 (EC 3.4.24.16), encoded by CYP24A1. PMID 11012668. MetaNetX MNXR103507.
- 23S,25,26-trihydroxyvitamin D3 + O2 → 25-hydroxyvitamin D3-26,23-lactol + H2O2 in the mitochondria. HMR_2134 (EC 1.14.13.-), encoded by COQ6 or CYP2E1 or CYP4V2. PMID 11012668. MetaNetX MNXR103508.
- 25-hydroxyvitamin D3-26,23-lactol + O2 → 25-hydroxyvitamin D3-26,23-lactone + H2O2 in the mitochondria. HMR_2136 (EC 1.14.13.-), encoded by COQ6 or CYP2E1 or CYP4V2. PMID 11012668. MetaNetX MNXR103509.
- calcidiol + H+ + NADPH + O2 → calcitriol + H2O + NADP+ in the mitochondria. HMR_8008, encoded by LRP2 and CUBN and CYP27B1 and GC. KEGG R03610; MetaNetX MNXR94738.
- 23s,25-dihydroxyvitamin D3 + H+ + NADH + O2 → 23S,25,26-trihydroxyvitamin D3 + H2O + NAD+ in the mitochondria. HMR_2132 (EC 1.14.13.-), encoded by COQ6 or CYP2E1 or CYP4V2. PMID 11012668. MetaNetX MNXR103507.
- H+ + NADPH + O2 + vitamin D2 → 25-hydroxyvitamin D2 + H2O + NADP+ in the mitochondria. HMR_7996 (EC 1.14.13.15), encoded by CYP27A1. MetaNetX MNXR105200.
- 25-hydroxyvitamin D2 + H+ + NADPH + O2 → 24R,25-dihyoxyvitamin D2 + H2O + NADP+ in the mitochondria. HMR_7999 (EC 1.14.13.126), encoded by CYP24A1.
- 24R,25-dihyoxyvitamin D2 + H+ + NADPH + O2 → 1-alpha,24R,25-trihydroxyvitamin D2 + H2O + NADP+ in the mitochondria. HMR_8003, no gene assigned.
- 25-hydroxyvitamin D2 + H+ + NADPH + O2 → 1-alpha,25-dihydroxyvitamin D2 + H2O + NADP+ in the mitochondria. HMR_8004, encoded by LRP2 and CUBN and CYP27B1 and GC. MetaNetX MNXR94740.
- 1-alpha,25-dihydroxyvitamin D2 + H+ + NADPH + O2 → 1-alpha,24R,25-trihydroxyvitamin D2 + H2O + NADP+ in the mitochondria. HMR_8005, no gene assigned.
- lumisterol 3 ⇌ previtamin D3 in the cytosol. HMR_8012, no gene assigned. MetaNetX MNXR101241.
- previtamin D3 ⇌ provitamin D3 in the cytosol. HMR_8011, no gene assigned. MetaNetX MNXR103353.
- provitamin D3 → vitamin D3 in the cytosol. HMR 2114, no gene assigned. KEGG R03311; MetaNetX MNXR125322.
- H+ + NADPH + O2 + vitamin D3 → calcidiol + H2O + NADP+ in the cytosol. HMR_2115 (EC 1.14.13.159), encoded by CYP2R1. PMID 15465040, 7937829. KEGG R03611; MetaNetX MNXR96979.
- calcidiol + H+ + NADPH + O2 → calcitriol + H2O + NADP+ in the cytosol. HMR_2118 (EC 1.14.13.13), encoded by LRP2 and CUBN and CYP27B1 and GC. PMID 11856765, 12855575. KEGG R03610; MetaNetX MNXR124828.
- calcidiol + H+ + NADPH + O2 → 23s,25-dihydroxyvitamin D3 + H2O + NADP+ in the cytosol. HMR_2129 (EC 1.14.13.-), encoded by COQ6 or CYP2E1 or CYP4V2. PMID 11012668. MetaNetX MNXR103505.
- 23s,25-dihydroxyvitamin D3 + H+ + NADH + O2 → 23S,25,26-trihydroxyvitamin D3 + H2O + NAD+ in the cytosol. HMR_2131 (EC 1.14.13.-), encoded by COQ6 or CYP2E1 or CYP4V2. PMID 11012668. MetaNetX MNXR103506.
- 23S,25,26-trihydroxyvitamin D3 + O2 → 25-hydroxyvitamin D3-26,23-lactol + H2O2 in the cytosol. HMR_2133 (EC 1.14.13.-), encoded by COQ6 or CYP2E1 or CYP4V2. PMID 11012668. MetaNetX MNXR103508.
- 25-hydroxyvitamin D3-26,23-lactol + O2 → 25-hydroxyvitamin D3-26,23-lactone + H2O2 in the cytosol. HMR_2135 (EC 1.14.13.-), encoded by COQ6 or CYP2E1 or CYP4V2. PMID 11012668. MetaNetX MNXR103509.
- calcidiol + H+ + NADPH + O2 → (24R)-24,25-dihydroxycalciol + H2O + NADP+ in the cytosol. HMR_2137 (EC 1.14.13.126), encoded by CYP24A1. PMID 12466393, 12485911. MetaNetX MNXR94736.
- (24R)-24,25-dihydroxycalciol + H+ + NADH + O2 → calcitetrol + H2O + NAD+ in the cytosol. HMR_2139 (EC 1.14.13.126), encoded by CYP24A1.
- calcitetrol + H+ + NADPH + O2 → 24-oxo-1alpha,25-dihydroxyvitamin D3 + 2 H2O + NADP+ in the cytosol. HMR_2142 (EC 1.14.13.-), encoded by COQ6 or CYP2E1 or CYP4V2.
- 24-oxo-1alpha,25-dihydroxyvitamin D3 + H+ + NADPH + O2 → 24-oxo-1alpha,23,25-trihydroxyvitamin D3 + H2O + NADP+ in the cytosol. HMR_2144 (EC 1.14.13.-), encoded by COQ6 or CYP2E1 or CYP4V2. PMID 11012668. MetaNetX MNXR103763.
- previtamin D3 ⇌ vitamin D3 in the cytosol. HMR_8014, no gene assigned. MetaNetX MNXR105197.
- previtamin D3 ⇌ tachysterol 3 in the cytosol. HMR_8013, no gene assigned. MetaNetX MNXR104953.
- NADPH + O2 + 24,25,26,27-Tetranor-23-Oxo-Hydroxyvitamin D3 → calcitroic acid + H2O + NADP+ in the cytosol. RE3144 (EC 2.3.1.16), no gene assigned. PMID 11012668. MetaNetX MNXR103805.
- NADPH + O2 + 24,25,26,27-Tetranor-23-Oxo-Hydroxyvitamin D3 → calcitroic acid + H2O + NADP+ in the mitochondria. RE3144, encoded by CYP24A1. PMID 11012668. MetaNetX MNXR103805.

Subsystem: Vitamin D metabolism